Peptide metabolism in Streptococcus mutans NN2025
Subsystem of AGORA2 Streptococcus mutans NN2025, a genome-scale metabolic model of Streptococcus mutans NN2025, version 2.01. It holds 18 reactions and 3 genes.

1. Hydrolysis of L-alanyl-L-aspartate (ALAASP1c), EC 3.4.11.23
   L-alanyl-L-aspartate + H2O ⇌ L-alanine + L-aspartate  (cytosol)
   Genes: (I6L88_RS01955 [WP_002264842.1] or SMUNN2025_RS02965) or SMUNN2025_RS01530

2. Hydrolysis of L-alanyl-L-glutamine (ALAGLN1c), EC 3.4.11.23
   L-alanyl-L-glutamine + H2O ⇌ L-alanine + L-glutamine  (cytosol)
   Genes: (I6L88_RS01955 [WP_002264842.1] or SMUNN2025_RS02965) or SMUNN2025_RS01530

3. Hydrolysis of L-alanyl-L-glutamate (ALAGLU1c), EC 3.4.11.23
   L-alanyl-L-glutamate + H2O ⇌ L-alanine + L-glutamate  (cytosol)
   Genes: (I6L88_RS01955 [WP_002264842.1] or SMUNN2025_RS02965) or SMUNN2025_RS01530

4. Hydrolysis of L-alanylglycine (ALAGLY1c), EC 3.4.11.23
   L-alanylglycine + H2O ⇌ L-alanine + Glycine  (cytosol)
   Genes: (SMUNN2025_RS02965 or I6L88_RS01955 [WP_002264842.1]) or SMUNN2025_RS01530

5. Hydrolysis of L-alanyl-L-histidine (ALAHIS1c), EC 3.4.11.23
   L-alanyl-L-histidine + H2O ⇌ L-alanine + L-histidine  (cytosol)
   Genes: (SMUNN2025_RS02965 or I6L88_RS01955 [WP_002264842.1]) or SMUNN2025_RS01530

6. Hydrolysis of L-alanyl-L-leucine (ALALEU1c), EC 3.4.11.23
   L-alanyl-L-leucine + H2O ⇌ L-alanine + L-leucine  (cytosol)
   Genes: (I6L88_RS01955 [WP_002264842.1] or SMUNN2025_RS02965) or SMUNN2025_RS01530

7. Hydrolysis of L-alanyl-L-threonine (ALATHR1c), EC 3.4.11.23
   L-alanyl-L-threonine + H2O ⇌ L-alanine + L-threonine  (cytosol)
   Genes: (SMUNN2025_RS02965 or I6L88_RS01955 [WP_002264842.1]) or SMUNN2025_RS01530

8. Hydrolysis of L-methionyl-L-alanine (METALA1c), EC 3.4.11.23
   H2O + L-methionyl-L-alanine ⇌ L-alanine + L-methionine  (cytosol)
   Genes: (I6L88_RS01955 [WP_002264842.1] or SMUNN2025_RS02965) or SMUNN2025_RS01530

9. Hydrolysis of Glycyl-L-methionine (GLYMET1c), EC 3.4.11.23
   Glycyl-L-methionine + H2O ⇌ Glycine + L-methionine  (cytosol)
   Genes: (I6L88_RS01955 [WP_002264842.1] or SMUNN2025_RS02965) or SMUNN2025_RS01530

10. Hydrolysis of Glycyl-L-asparagine (GLYASN1c), EC 3.4.11.23
   Glycyl-L-asparagine + H2O ⇌ L-asparagine + Glycine  (cytosol)
   Genes: (SMUNN2025_RS02965 or I6L88_RS01955 [WP_002264842.1]) or SMUNN2025_RS01530

11. Hydrolysis of Glycyl-L-aspartate (GLYASP1c), EC 3.4.11.23
   Glycyl-L-aspartate + H2O ⇌ L-aspartate + Glycine  (cytosol)
   Genes: (SMUNN2025_RS02965 or I6L88_RS01955 [WP_002264842.1]) or SMUNN2025_RS01530

12. Hydrolysis of Glycyl-L-glutamine (GLYGLN1c), EC 3.4.11.23
   Glycyl-L-glutamine + H2O ⇌ L-glutamine + Glycine  (cytosol)
   Genes: (I6L88_RS01955 [WP_002264842.1] or SMUNN2025_RS02965) or SMUNN2025_RS01530

13. Hydrolysis of Glycyl-L-glutamate (GLYGLU1c), EC 3.4.11.23
   Glycyl-L-glutamate + H2O ⇌ L-glutamate + Glycine  (cytosol)
   Genes: (SMUNN2025_RS02965 or I6L88_RS01955 [WP_002264842.1]) or SMUNN2025_RS01530

14. Hydrolysis of Glycylleucine (GLYLEUHYDROc), EC 3.4.11.2
   Glycylleucine + H2O ⇌ Glycine + L-leucine  (cytosol)
   Genes: (SMUNN2025_RS02965 or I6L88_RS01955 [WP_002264842.1]) or SMUNN2025_RS01530

15. Hydrolysis of Glycylphenylalanine (GLYPHEHYc), EC 3.4.11.2
   Glycylphenylalanine + H2O ⇌ Glycine + L-phenylalanine  (cytosol)
   Genes: (SMUNN2025_RS02965 or I6L88_RS01955 [WP_002264842.1]) or SMUNN2025_RS01530

16. Hydrolysis of Prolylglycine (GLYPROPRO1c), EC 3.4.13.18
   Glycylproline + H2O ⇌ Glycine + L-proline  (cytosol)
   Genes: (I6L88_RS01955 [WP_002264842.1] or SMUNN2025_RS02965) or SMUNN2025_RS01530

17. Hydrolysis of Glycyl-L-tyrosine (GLYTYR1c), EC 3.4.11.23
   Glycyl-L-tyrosine + H2O ⇌ Glycine + L-tyrosine  (cytosol)
   Genes: (SMUNN2025_RS02965 or I6L88_RS01955 [WP_002264842.1]) or SMUNN2025_RS01530

18. Gly-Cys aminopeptidase (AMPTASEGC)
   Gly-Cys + H2O → L-cysteine + Glycine  (cytosol)
   Genes: (I6L88_RS01955 [WP_002264842.1] or SMUNN2025_RS02965) or SMUNN2025_RS01530